AGORA 1.03 Streptococcus pneumoniae G54: Aminosugar metabolism
Organism: Streptococcus pneumoniae G54
15 reactions and 22 genes.

1. N-Acetylneuraminate lyase, EC 4.1.3.3
   N-acetylneuraminate => N-acetyl-D-mannosamine + pyruvate  (cytosol)
   Genes: (g.1878.peg.218 or g.1878.peg.914) or (g.1878.peg.218 or g.1878.peg.914)

2. N-Acetyl-D-Mannosamine Kinase, EC 2.7.1.60
   N-acetyl-D-mannosamine + ATP => N-acetyl-D-mannosamine 6-phosphate(2-) + ADP + H+  (cytosol)
   Genes: g.1878.peg.1224 or g.1878.peg.28 or g.1878.peg.173

3. N-acetylmannosamine 6-phosphate epimerase, EC 5.1.3.9
   N-acetyl-D-mannosamine 6-phosphate(2-) <=> N-acetyl-D-glucosamine 6-phosphate(2-)  (cytosol)
   Genes: g.1878.peg.941 or g.1878.peg.394

4. Phosphoacetylglucosamine Mutase, EC 5.4.2.3
   N-acetyl-D-glucosamine 6-phosphate(2-) <=> N-Acetyl-D-glucosamine 1-phosphate  (cytosol)
   Genes: g.1878.peg.2197

5. UDP-N-Acetylglucosamine Diphosphorylase, EC 2.7.7.23
   N-Acetyl-D-glucosamine 1-phosphate + H+ + UTP => Diphosphate + UDP-N-acetyl-alpha-D-glucosamine(2-)  (cytosol)
   Genes: 512566.5.peg.966

6. UDP-N-acetylglucosamine 2-epimerase, EC 5.1.3.14
   UDP-N-acetyl-alpha-D-glucosamine(2-) <=> UDP-N-acetyl-D-mannosamine  (cytosol)
   Genes: g.1878.peg.1775

7. beta-1,4-N-acetylmannosaminyltransferase
   UDP-N-acetyl-D-mannosamine + Undecaprenyl diphospho N-acetyl-glucosamine <=> N-Acetyl-beta-D-mannosaminyl-1,4-N-acetyl-D- glucosaminyldiphosphoundecaprenol + H+ + UDP  (cytosol)
   Genes: g.1878.peg.1245

8. UDP-N-acetyl-D-glucosamine 2-epimerase (Hydrolysis), EC 3.2.1.183, 5.1.3.14, 5.1.3.7
   H2O + UDP-N-acetyl-alpha-D-glucosamine(2-) <=> N-acetyl-D-mannosamine + H+ + UDP  (cytosol)
   Genes: g.1878.peg.1775

9. UDP-N-Acetylglucosamine 4-Epimerase, EC 5.1.3.2, 5.1.3.7
   UDP-N-acetyl-alpha-D-glucosamine(2-) <=> UDP-N-acetyl-D-galactosamine(2-)  (cytosol)
   Genes: g.1878.peg.331 or g.1878.peg.291 or g.1878.peg.118 or g.1878.peg.1055

10. UDP-N-acetylglucosamine 1-carboxyvinyltransferase (EC 2.5.1.7)
   Phosphoenolpyruvate + UDP-N-acetyl-alpha-D-glucosamine(2-) <=> phosphate + UDP-N-acetyl-3-O-(1-carboxyvinyl)-D-glucosamine  (cytosol)
   Genes: g.1878.peg.479 or g.1878.peg.1731

11. N-Acetylglucosamine-6-Phosphate Deacetylase, EC 3.5.1.25
   N-acetyl-D-glucosamine 6-phosphate(2-) + H2O => acetate + D-Glucosamine 6-phosphate  (cytosol)
   Genes: g.1878.peg.1982

12. Glucosamine-6-Phosphate Deaminase, EC 3.5.99.6
   D-Glucosamine 6-phosphate + H2O => D-Fructose 6-phosphate + Ammonium  (cytosol)
   Genes: g.1878.peg.870

13. Glutamine-Fructose-6-Phosphate Transaminase, EC 2.6.1.16
   D-Fructose 6-phosphate + L-glutamine => D-Glucosamine 6-phosphate + L-glutamate(1-)  (cytosol)
   Genes: 512566.5.peg.263

14. Hexosaminidase, EC 3.2.1.52
   N,N-diacetylchitobiose + H2O <=> 2 N-acetyl-D-glucosamine  (cytosol)
   Genes: g.1878.peg.1133

15. CMP Sialic Acid Synthase
   N-acetylneuraminate + CTP => CMP-N-acetyl-beta-neuraminate(2-) + Diphosphate  (cytosol)
   Genes: g.1878.peg.56

Genes: g.1878.peg.2197, g.1878.peg.218, g.1878.peg.914, g.1878.peg.1982, g.1878.peg.1133, g.1878.peg.941, g.1878.peg.394, g.1878.peg.1224, g.1878.peg.28, g.1878.peg.173, g.1878.peg.56, g.1878.peg.870, 512566.5.peg.263, g.1878.peg.1245, g.1878.peg.1775, g.1878.peg.331, g.1878.peg.291, g.1878.peg.118, g.1878.peg.1055, g.1878.peg.479, g.1878.peg.1731, 512566.5.peg.966